Transport, Outer Membrane in an organism or community that the file does not name
Subsystem of iECP_1309 (pascalaldo/bigg_models_data), a genome-scale metabolic model of an organism or community that the file does not name. It holds 46 reactions and 25 genes.
The model file names no subsystems; reactions are grouped by the subsystem or pathway that their identifiers have in BiGG, VMH, KEGG or MetaCyc, so a group may be only a fragment of its pathway.

- 1,4-alpha-D-glucan [extracellular space] → 1,4-alpha-D-glucan [periplasm]. 1,4-alpha-D-glucan transport via diffusion (extracellular to periplasm) irreversible (EC 2.4.1.161), encoded by ECP_4254.
- N-Acetylneuraminate [extracellular space] ⇌ N-Acetylneuraminate [periplasm]. N-acetylneuraminate transport via diffusion (extracellular to periplasm), encoded by ECP_4644 or ECP_0940 or ECP_2258.
- Adenosine [extracellular space] ⇌ Adenosine [periplasm]. adenosine transport via diffusion (extracellular to periplasm), encoded by ECP_0470.
- Adenosylcobalamin [extracellular space] + H+ [periplasm] → Adenosylcobalamin [periplasm] + H+ [cytosol]. Adenosylcobalimin transport via ton system (extermal), encoded by ECP_4183 and (ECP_1300 and ECP_3089 and ECP_3090).
- aerobactin minus Fe3 [periplasm] + H+ [periplasm] → aerobactin minus Fe3 [extracellular space] + H+ [cytosol]. aerobactin secretion (to extracellular), no gene assigned.
- Aerobactin [extracellular space] + H+ [periplasm] → Aerobactin [periplasm] + H+ [cytosol]. aerobactin transport via ton system (extracellular), no gene assigned.
- Cobinamide [extracellular space] + H+ [periplasm] → Cobinamide [periplasm] + H+ [cytosol]. Cobinamide transport via ton system (extermal), encoded by ECP_4183 and (ECP_1300 and ECP_3089 and ECP_3090).
- Cob(I)alamin [extracellular space] + H+ [periplasm] → Cob(I)alamin [periplasm] + H+ [cytosol]. Cob(1)alamin transport via ton system (extermal), encoded by ECP_4183 and (ECP_1300 and ECP_3089 and ECP_3090).
- Chloramphenicol [periplasm] + H+ [periplasm] → Chloramphenicol [extracellular space] + H+ [cytosol]. Chloramphenicol transport via TolC system, encoded by ECP_0524 and ECP_2482 and ECP_3127.
- coprogen [extracellular space] + H+ [periplasm] → coprogen [periplasm] + H+ [cytosol]. Coprogen transport via ton system (extracellular), encoded by ECP_1094 and (ECP_1300 and ECP_3089 and ECP_3090).
- Cu+ [cytosol] + H+ [extracellular space] → Cu+ [extracellular space] + H+ [cytosol]. copper transport out via proton antiport, encoded by ECP_0603 and ECP_0604 and ECP_0605 and ECP_0606.
- Deoxyadenosine [extracellular space] ⇌ Deoxyadenosine [periplasm]. deoxyadenosine transport via diffusion (extracellular to periplasm), encoded by ECP_0470.
- Deoxycytidine [extracellular space] ⇌ Deoxycytidine [periplasm]. deoxycytidine transport via diffusion (extracellular to periplasm), encoded by ECP_0470.
- Dodecanoate (n-C12:0) [extracellular space] → Dodecanoate (n-C12:0) [periplasm]. Fatty acid (dodecanoate) transport via facilitated irreversible diffusion (extracellular to periplasm), encoded by ECP_2382.
- doxorubicin [periplasm] + H+ [periplasm] → doxorubicin [extracellular space] + H+ [cytosol]. Doxorubicin transport via TolC system, encoded by ECP_0524 and ECP_2482 and ECP_3127.
- Deoxyuridine [extracellular space] ⇌ Deoxyuridine [periplasm]. deoxyuridine transport via diffusion (extracellular to periplasm), encoded by ECP_0470.
- ferric 2,3-dihydroxybenzoylserine [extracellular space] + H+ [periplasm] → ferric 2,3-dihydroxybenzoylserine [periplasm] + H+ [cytosol]. ferric 2,3-dihydroxybenzoylserine transport via ton system (extracellular), encoded by (ECP_0819 and (ECP_1300 and ECP_3089 and ECP_3090)) or (ECP_2195 and (ECP_1300 and ECP_3089 and ECP_3090)).
- Fe(III)hydroxamate [extracellular space] + H+ [periplasm] → Fe(III)hydroxamate [periplasm] + H+ [cytosol]. Fe(III)hydroxamine transport via ton system (extracellular), encoded by ECP_0160 and (ECP_1300 and ECP_3089 and ECP_3090).
- Ferrichrome [extracellular space] + H+ [periplasm] → Ferrichrome [periplasm] + H+ [cytosol]. ferrichrome transport via ton system (extracellular), encoded by ECP_0160 and (ECP_1300 and ECP_3089 and ECP_3090).
- Fe-enterobactin [extracellular space] + H+ [periplasm] → Fe-enterobactin [periplasm] + H+ [cytosol]. Fe-enterobactin transport via ton system (extracellular), encoded by ECP_0615 and (ECP_1300 and ECP_3089 and ECP_3090).
- ferroxamine [extracellular space] + H+ [periplasm] → ferroxamine [periplasm] + H+ [cytosol]. ferroxamine transport via ton system (extracellular), encoded by ECP_0160 and (ECP_1300 and ECP_3089 and ECP_3090).
- fusidic acid [periplasm] + H+ [periplasm] → fusidic acid [extracellular space] + H+ [cytosol]. Fusidic acid transport via TolC system, encoded by ECP_0524 and ECP_2482 and ECP_3127.
- Guanine [extracellular space] ⇌ Guanine [periplasm]. Guanine transport via diffusion (extracellular to periplasm), encoded by ECP_0470.
- Hexadecanoate (n-C16:0) [extracellular space] → Hexadecanoate (n-C16:0) [periplasm]. Hexadecanoate transport via facilitated irreversible diffusion (extracellular to periplasm), encoded by ECP_2382.
- Hexadecenoate (n-C16:1) [extracellular space] → Hexadecenoate (n-C16:1) [periplasm]. Hexadecenoate transport via facilitated irreversible diffusion (extracellular to periplasm), encoded by ECP_2382.
- Inosine [extracellular space] ⇌ Inosine [periplasm]. inosine transport via diffusion (extracellular to periplasm), encoded by ECP_0470.
- Maltohexaose [extracellular space] → Maltohexaose [periplasm]. maltohexaose transport via diffusion (extracellular to periplasm) irreversible, encoded by ECP_4254.
- Maltopentaose [extracellular space] → Maltopentaose [periplasm]. maltopentaoseMaltotriose transport via diffusion (extracellular to periplasm) irreversible, encoded by ECP_4254.
- Maltotriose [extracellular space] → Maltotriose [periplasm]. Maltotriose transport via diffusion (extracellular to periplasm) irreversible, encoded by ECP_4254.
- Maltotetraose [extracellular space] → Maltotetraose [periplasm]. maltotetraoseMaltotriose transport via diffusion (extracellular to periplasm) irreversible, encoded by ECP_4254.
- Maltose [extracellular space] → Maltose [periplasm]. maltoseMaltotriose transport via diffusion (extracellular to periplasm) irreversible, encoded by ECP_4254.
- H+ [periplasm] + minocycline [periplasm] → H+ [cytosol] + minocycline [extracellular space]. Minocycline transport via TolC system, encoded by ECP_0524 and ECP_2482 and ECP_3127.
- myo-Inositol hexakisphosphate [extracellular space] → myo-Inositol hexakisphosphate [periplasm]. myo-inositol phosphate transport via diffusion (extracellular to periplasm), no gene assigned.
- octadecanoate (n-C18:0) [extracellular space] → octadecanoate (n-C18:0) [periplasm]. Octadecanoate transport via facilitated irreversible diffusion (extracellular to periplasm), encoded by ECP_2382.
- octadecenoate (n-C18:1) [extracellular space] → octadecenoate (n-C18:1) [periplasm]. Octadecenoate (n-C18:1) transport via facilitated irreversible diffusion (extracellular to periplasm), encoded by ECP_2382.
- Protoheme [periplasm] → Protoheme [extracellular space]. protoheme transport irreversible out via diffusion (periplasm to extracellular), no gene assigned.
- tetradecanoate (n-C14:0) [extracellular space] → tetradecanoate (n-C14:0) [periplasm]. Tetradecanoate transport via facilitated irreversible diffusion (extracellular to periplasm), encoded by ECP_2382.
- tetradecenoate (n-C14:1) [extracellular space] → tetradecenoate (n-C14:1) [periplasm]. Tetradecenoate transport via facilitated irreversible diffusion (extracellular to periplasm), encoded by ECP_2382.
- H+ [periplasm] + tetracycline [periplasm] → H+ [cytosol] + tetracycline [extracellular space]. Tetracycline transport via TolC system, encoded by ECP_0524 and ECP_2482 and ECP_3127.
- Uridine [extracellular space] ⇌ Uridine [periplasm]. uridine transport via diffusion (extracellular to periplasm), encoded by ECP_0470.
- H+ [periplasm] + Salmochelin-S4-Fe-III [extracellular space] → H+ [cytosol] + Salmochelin-S4-Fe-III [periplasm]. Salmochelin S4 Fe III transport via ton system extracellular, encoded by (ECP_2195 or ECP_0302) and (ECP_1300 and ECP_3089 and ECP_3090).
- 4-Hydroxyphenylacetate [extracellular space] ⇌ 4-Hydroxyphenylacetate [periplasm]. 4-hydroxyphenylacetate transport via diffusion (extracellular to periplasm), encoded by ECP_0270 or ECP_0940 or ECP_1402 or ECP_2258.
- novobiocin [extracellular space] ⇌ novobiocin [periplasm]. Novobiocin transport via diffusion (extracellular to periplasm), spontaneous (no gene).
- H+ [periplasm] + novobiocin [periplasm] → H+ [cytosol] + novobiocin [extracellular space]. Novobiocin transport via TolC system, encoded by ECP_0524 and ECP_2482 and ECP_3127.
- rifampin [extracellular space] ⇌ rifampin [periplasm]. Rifampin transport via diffusion (extracellular to periplasm), spontaneous (no gene).
- H+ [periplasm] + rifampin [periplasm] → H+ [cytosol] + rifampin [extracellular space]. Rifampin transport via TolC system, encoded by ECP_0524 and ECP_2482 and ECP_3127.